Penicillin and cephalosporin biosynthesis in Clostridium botulinum (strain Eklund 17B / Type B)
Subsystem of Path2Models BMID000000140673, a genome-scale metabolic model of Clostridium botulinum (strain Eklund 17B / Type B). It holds 1 reaction and 2 genes.
The model assigns no subsystems; reactions are grouped by the KEGG pathway of their KEGG reaction, so a group may be only a fragment of its pathway. Arrows are two-way because the pipeline did not curate directions.

- H2O + penicillin ⇌ 6-aminopenicillanic acid zwitterion + fatty acid anion in the intracellular. Penicillin amidohydrolase (EC 3.5.1.11), encoded by MetaCyc_GJ4H_535_MONOMER or MetaCyc_GJ4H_2603_MONOMER.